AGORA2 Escherichia coli 97 0003: Methane metabolism
Organism: Escherichia coli 97 0003
5 reactions and 6 genes.

1. 6-phospho-3-hexuloisomerase (6P3HXI), EC 5.3.1.27
   D-arabino-6-Phospho-hex-3-ulose <=> D-Fructose 6-phosphate  (cytosol)
   Genes: EC970003_RS03790 or WP_001149589.1

2. alpha,beta-Dihydroxyethyl-TPP:formaldehyde glycolaldehydetransferase (FALDGAT)
   alpha,beta-Dihydroxyethyl-ThDP + formaldehyde <=> glycerone + H+ + Thiamine diphosphate  (cytosol)
   Genes: WP_000006821.1

3. D-Xylulose-5-phosphate:formaldehyde glycolaldehydetransferase (X5PGAT)
   formaldehyde + D-xylulose 5-phosphate(2-) <=> glycerone + Glyceraldehyde 3-phosphate  (cytosol)
   Genes: WP_000006821.1

4. formaldehyde dehydrogenase (FALDH2), EC 1.1.1, 1.1.1.284
   hydroxymethylglutathione + NAD+ <=> S-formylglutathionate(1-) + H+ + NADH  (cytosol)
   Genes: EC970003_RS20915 or WP_000842102.1

5. S-(hydroxymethyl)glutathione:NADP+ oxidoreductase (SHMGTyOX), EC 1.1.1.284
   S-(hydroxymethyl)glutathione(1-) + NADP+ <=> S-formylglutathionate(1-) + H+ + NADPH  (cytosol)
   Genes: WP_000646142.1 or (EC970003_RS20915 or WP_000842102.1)

Genes: EC970003_RS03790, WP_001149589.1, WP_000006821.1, EC970003_RS20915, WP_000842102.1, WP_000646142.1